Selenocompound metabolism - Acinetobacter baumannii AB5075-UW
KEGG pathway aban00450
Organism: Acinetobacter baumannii AB5075-UW (Prokaryotes > Bacteria > other Gammaproteobacteria > Acinetobacter)
Genes are placed on KEGG's reference pathway by orthology. The organism may not use every step.
Class: Metabolism > Metabolism of other amino acids

[Reactions]
- L-Selenocysteine => L-Alanine + Hydrogen selenide. L-Selenocysteine + Reduced acceptor <=> Hydrogen selenide + L-Alanine + Acceptor (R03599, EC 4.4.1.16). Catalysed by cysteine desulfurase / selenocysteine lyase: ABUW_2417.
- Selenate => Adenylyl selenate. ATP + Selenate <=> Diphosphate + Adenylyl selenate (R04929, EC 2.7.7.4). Catalysed by sulfate adenylyltransferase subunit 1: cysN (ABUW_2895); sulfate adenylyltransferase subunit 2: cysD (ABUW_2896).
- L-Selenocystathionine => Selenohomocysteine. L-Selenocystathionine + H2O <=> Selenohomocysteine + Ammonia + Pyruvate (R04941, EC 4.4.1.13). Catalysed by cysteine-S-conjugate beta-lyase: ABUW_0403.
- Selenohomocysteine => L-Selenomethionine. Selenohomocysteine + 5-Methyltetrahydropteroyltri-L-glutamate <=> L-Selenomethionine + Tetrahydropteroyltri-L-glutamate (R09365, EC 2.1.1.13, 2.1.1.14). Catalysed by 5-methyltetrahydrofolate--homocysteine methyltransferase: metH (ABUW_2926); 5-methyltetrahydropteroyltriglutamate--homocysteine methyltransferase: metE (ABUW_3197).
- L-Selenomethionine => Selenomethionyl-tRNA(Met). ATP + L-Selenomethionine + tRNA(Met) <=> AMP + Diphosphate + Selenomethionyl-tRNA(Met) (R04773, EC 6.1.1.10). Catalysed by methionyl-tRNA synthetase: metG (ABUW_3148).
- Selenite => Hydrogen selenide. Hydrogen selenide + 3 NADP+ + 3 H2O <=> Selenite + 3 NADPH + 5 H+ (R03596, EC 1.8.1.9). Catalysed by thioredoxin reductase (NADPH): trxB1 (ABUW_3054), trxB2 (ABUW_3672).
- Methylselenic acid => Methaneselenol. 2 NADPH + 2 H+ + Methylselenic acid <=> 2 NADP+ + 2 H2O + Methaneselenol (R09372, EC 1.8.1.9). Catalysed by thioredoxin reductase (NADPH): trxB1, trxB2.
